Path2Models BMID000000141203: Amino sugar and nucleotide sugar metabolism
Organism: Haemophilus somnus (strain 2336)
34 reactions and 48 genes.
The model assigns no subsystems; reactions are grouped by the KEGG pathway of their KEGG reaction, so a group may be only a fragment of its pathway. Arrows are two-way because the pipeline did not curate directions.

- alpha-D-mannose 1-phosphate(2-) <=> D-mannopyranose 6-phosphate(2-) in the intracellular. D-mannose 6-phosphate 1,6-phosphomutase (EC 5.4.2.8), encoded by HSM_RS05495 or HSM_RS09435 or MetaCyc_GHWT_1872_MONOMER or MetaCyc_GHWT_1097_MONOMER.
- 2 H(+) + D-mannopyranose 6-phosphate(2-) + Protein histidine <=> D-mannopyranose + Protein N(pi)-phospho-L-histidine in the intracellular. Protein-N(pai)-phosphohistidine:sugar N(pai)-phosphotransferase (EC 2.7.1.69), encoded by HSM_RS04970 or HSM_RS04975 or manX.
- 2 H(+) + alpha-D-glucose 6-phosphate(2-) + Protein histidine <=> D-glucopyranose + Protein N(pi)-phospho-L-histidine in the intracellular. Protein-N(pai)-phosphohistidine:sugar N(pai)-phosphotransferase (EC 2.7.1.69), encoded by crr.
- 2 H(+) + N-acetyl-beta-muramate 6-phosphate + Protein histidine <=> N-acetylmuramate + Protein N(pi)-phospho-L-histidine in the intracellular. Protein-N(pai)-phosphohistidine:sugar N(pai)-phosphotransferase (EC 2.7.1.69), encoded by crr.
- H(+) + D-mannopyranose 6-phosphate(2-) + ADP <=> D-mannopyranose + ATP in the intracellular. ATP:D-mannose 6-phosphotransferase (EC 2.7.1.1, 2.7.1.7), encoded by HSM_RS04970 or HSM_RS04975 or manX.
- beta-D-fructofuranose 6-phosphate(2-) <=> D-mannopyranose 6-phosphate(2-) in the intracellular. D-mannose-6-phosphate aldose-ketose-isomerase (EC 5.3.1.8), encoded by manA or MetaCyc_GHWT_990_MONOMER.
- UDP-D-glucose(2-) <=> UDP-alpha-D-galactose in the intracellular. UDP-glucose 4-epimerase (EC 5.1.3.2), encoded by galE or MetaCyc_GHWT_1292_MONOMER.
- alpha-D-galactose 1-phosphate(2-) + UDP-D-glucose(2-) <=> alpha-D-glucose 1-phosphate(2-) + UDP-alpha-D-galactose in the intracellular. UDP-glucose:alpha-D-galactose-1-phosphate uridylyltransferase (EC 2.7.7.12), encoded by galT or MetaCyc_GHWT_111_MONOMER.
- H(+) + diphosphate(3-) + UDP-D-glucose(2-) <=> H(+) + UTP (3-) + alpha-D-glucose 1-phosphate(2-) in the intracellular. UTP:alpha-D-glucose-1-phosphate uridylyltransferase (EC 2.7.7.9), encoded by galU or MetaCyc_GHWT_1098_MONOMER.
- H(+) + ATP + alpha-D-glucose 1-phosphate(2-) <=> diphosphate(3-) + ADP-D-glucose in the intracellular. ATP:alpha-D-glucose-1-phosphate adenylyltransferase (EC 2.7.7.27), encoded by glgC or MetaCyc_GHWT_1401_MONOMER.
- H(+) + diphosphate(3-) + UDP-N-acetyl-alpha-D-glucosamine(2-) <=> H(+) + UTP (3-) + N-acetyl-alpha-D-glucosamine 1-phosphate(2-) in the intracellular. UTP:N-acetyl-alpha-D-glucosamine-1-phosphate uridylyltransferase (EC 2.7.7.23), encoded by glmU or MetaCyc_GHWT_210_MONOMER.
- H(+) + CoA + N-acetyl-alpha-D-glucosamine 1-phosphate(2-) <=> acetyl-CoA(4-) + alpha-D-glucosamine 1-phosphate(1-) in the intracellular. Acetyl-CoA:D-glucosamine-1-phosphate N-acetyltransferase (EC 2.3.1.157), encoded by glmU or MetaCyc_GHWT_210_MONOMER.
- H(+) + CoA + N-acetyl-D-glucosamine 6-phosphate <=> acetyl-CoA(4-) + 2-ammonio-2-deoxy-D-glucopyranose 6-phosphate(1-) in the intracellular. acetyl-CoA:D-glucosamine-6-phosphate N-acetyltransferase (EC 2.3.1.4), encoded by nagA.
- L-glutamine zwitterion + beta-D-fructofuranose 6-phosphate(2-) <=> 2-ammonio-2-deoxy-D-glucopyranose 6-phosphate(1-) + L-glutamate in the intracellular. L-glutamine:D-fructose-6-phosphate isomerase (deaminating) (EC 2.6.1.16), encoded by glmS or nagB or MetaCyc_GHWT_587_MONOMER.
- H2O + 2-ammonio-2-deoxy-D-glucopyranose 6-phosphate(1-) <=> NH4(+) + beta-D-fructofuranose 6-phosphate(2-) in the intracellular. D-glucosamine-6-phosphate aminohydrolase (ketol isomerizing) (EC 3.5.99.6), encoded by nagB or glmS or MetaCyc_GHWT_1544_MONOMER.
- beta-D-fructofuranose 6-phosphate(2-) <=> alpha-D-glucose 6-phosphate(2-) in the intracellular. alpha-D-Glucose 6-phosphate ketol-isomerase (EC 5.3.1.9), encoded by pgi or MetaCyc_GHWT_1448_MONOMER.
- alpha-D-glucose 6-phosphate(2-) <=> alpha-D-glucose 1-phosphate(2-) in the intracellular. alpha-D-Glucose 1-phosphate 1,6-phosphomutase (EC 5.4.2.10, 5.4.2.2, 5.4.2.5, 5.4.2.6, 5.4.2.8), encoded by MetaCyc_GHWT_1872_MONOMER.
- H(+) + ADP + beta-D-fructofuranose 6-phosphate(2-) <=> beta-D-fructofuranose + ATP in the intracellular. ATP:D-fructose 6-phosphotransferase (EC 2.7.1.1, 2.7.1.4), encoded by mak or MetaCyc_GHWT_840_MONOMER.
- H2O + N-acetyl-D-glucosamine 6-phosphate <=> acetate + 2-ammonio-2-deoxy-D-glucopyranose 6-phosphate(1-) in the intracellular. N-Acetyl-D-glucosamine-6-phosphate amidohydrolase (EC 3.5.1.25), encoded by nagA or MetaCyc_GHWT_1543_MONOMER.
- alpha-D-glucosamine 1-phosphate(1-) <=> 2-ammonio-2-deoxy-D-glucopyranose 6-phosphate(1-) in the intracellular. D-Glucosamine 1-phosphate 1,6-phosphomutase (EC 5.4.2.10, 5.4.2.2), encoded by glmM or MetaCyc_GHWT_1233_MONOMER.
- H(+) + diphosphate(3-) + UDP-alpha-D-galactose <=> H(+) + UTP (3-) + alpha-D-galactose 1-phosphate(2-) in the intracellular. UTP:alpha-D-galactose-1-phosphate uridylyltransferase (EC 2.7.7.10), encoded by galT.
- H(+) + alpha-D-galactose 1-phosphate(2-) + ADP <=> ATP + D-galactopyranose in the intracellular. ATP:D-galactose 1-phosphotransferase (EC 2.7.1.6), encoded by galK.
- H(+) + diphosphate(3-) + CMP-N-acetyl-beta-neuraminate <=> N-acetylneuraminate + CTP(3-) in the intracellular. CTP:N-acetylneuraminate cytidylyltransferase (EC 2.7.7.43), encoded by HSM_RS05770.
- pyruvate + N-acetyl-alpha-D-mannosamine <=> N-acetylneuraminate in the intracellular. D-Mannitol:NAD+ 2-oxidoreductase (EC 4.1.3.3), encoded by nanA.
- H(+) + diphosphate(3-) + CMP-N-glycoloyl-beta-neuraminate(2-) <=> N-glycoloylneuraminate + CTP(3-) in the intracellular. CTP:N-glycoloylneuraminate cytidylyltransferase (EC 2.7.7.43), encoded by HSM_RS05770.
- H(+) + GTP + alpha-D-mannose 1-phosphate(2-) <=> diphosphate(3-) + GDP-alpha-D-mannose in the intracellular. GTP:alpha-D-mannose-1-phosphate guanylyltransferase (EC 2.7.7.13), no gene assigned.
- H(+) + N-acetyl-D-glucosamine 6-phosphate + ADP <=> N-acetyl-D-glucosamine + ATP in the intracellular. D-Mannitol:NAD+ 2-oxidoreductase (EC 2.7.1.59), encoded by nagK.
- N,N'-diacetylchitobiose + H2O <=> 2 N-acetyl-D-glucosamine in the intracellular. chitobiose N-acetylglucosaminohydrolase (EC 3.2.1.52), encoded by HSM_RS02095 or nagZ or MetaCyc_GHWT_1080_MONOMER.
- UDP-N-acetyl-alpha-D-glucosamine(2-) + phosphoenolpyruvate <=> UDP-N-acetyl-3-O-(1-carboxylatovinyl)-alpha-D-glucosamine + phosphate in the intracellular. Phosphoenolpyruvate:UDP-N-acetyl-D-glucosamine 1-carboxyvinyl-transferase (EC 2.5.1.7), encoded by murA or MetaCyc_GHWT_1624_MONOMER.
- H(+) + NADH(2-) + UDP-N-acetyl-3-O-(1-carboxylatovinyl)-alpha-D-glucosamine <=> UDP-N-acetyl-alpha-D-muramate + NAD(+) in the intracellular. UDP-N-acetylmuramate:NADP+ oxidoreductase (EC 1.1.1.158), encoded by murB.
- H(+) + UDP-N-acetyl-3-O-(1-carboxylatovinyl)-alpha-D-glucosamine + NADPH <=> NADP(+) + UDP-N-acetyl-alpha-D-muramate in the intracellular. UDP-N-acetylmuramate:NADP+ oxidoreductase (EC 1.1.1.158), encoded by murB or MetaCyc_GHWT_495_MONOMER.
- N-acetyl-D-glucosamine 6-phosphate <=> N-acetyl-D-mannosamine-6-phosphate in the intracellular. N-Acetyl-D-glucosamine 6-phosphate 2-epimerase (EC 5.1.3.9), encoded by HSM_RS05735 or MetaCyc_GHWT_1145_MONOMER.
- H(+) + N-acetyl-D-mannosamine-6-phosphate + ADP <=> ATP + N-acetyl-alpha-D-mannosamine in the intracellular. ATP:N-acyl-D-mannosamine 6-phosphotransferase (EC 2.7.1.59, 2.7.1.60), encoded by HSM_RS05730.
- (R)-lactate + N-acetyl-D-glucosamine 6-phosphate <=> N-acetyl-beta-muramate 6-phosphate + H2O in the intracellular. N-acetylmuramate 6-phosphate hydro-lyase (N-acetyl-D-glucosamine 6-phosphate forming) (EC 4.2.1.126), encoded by murQ or MetaCyc_GHWT_212_MONOMER.

Genes: crr, pgi, MetaCyc_GHWT_1448_MONOMER, galU, MetaCyc_GHWT_1098_MONOMER, HSM_RS04970, HSM_RS04975, manX, mak, MetaCyc_GHWT_840_MONOMER, manA, MetaCyc_GHWT_990_MONOMER, HSM_RS05495, HSM_RS09435, MetaCyc_GHWT_1872_MONOMER, MetaCyc_GHWT_1097_MONOMER, galE, MetaCyc_GHWT_1292_MONOMER, galT, MetaCyc_GHWT_111_MONOMER, galK, glmS, nagB, MetaCyc_GHWT_587_MONOMER, glgC, MetaCyc_GHWT_1401_MONOMER, nagK, glmU, MetaCyc_GHWT_210_MONOMER, HSM_RS05730, HSM_RS05770, MetaCyc_GHWT_1544_MONOMER, nagA, MetaCyc_GHWT_1543_MONOMER, glmM, MetaCyc_GHWT_1233_MONOMER, murA, MetaCyc_GHWT_1624_MONOMER, murB, MetaCyc_GHWT_495_MONOMER, HSM_RS05735, MetaCyc_GHWT_1145_MONOMER, murQ, MetaCyc_GHWT_212_MONOMER, HSM_RS02095, nagZ, MetaCyc_GHWT_1080_MONOMER, nanA